One subsystem of Robinsoniella_peoriensis_WT_SEED_model (LuisSoares/MMinte), a genome-scale metabolic model of Robinsoniella peoriensis: 10 reactions and 13 genes.
The model file names no subsystems; reactions are grouped by the subsystem or pathway that their identifiers have in BiGG, VMH, KEGG or MetaCyc, so a group may be only a fragment of its pathway.

- H2O + Serine phosphoethanolamine <-> L-Serine + H+ + Phosphoethanolamine in the cytosol_0. Serine-phosphoethanolamine ethanolaminephosphohydrolase (EC 3.1.4.13), encoded by fig|180332.3.peg.4617.
- CTP + Phosphoethanolamine <-> PPi + CDPethanolamine in the cytosol_0. CTP:ethanolamine-phosphate cytidylyltransferase (EC 2.7.7.14), encoded by fig|180332.3.peg.4514.
- H2O + Glycerophosphocholine -> H+ + Glycerol-3-phosphate + Choline in the cytosol_0. sn-Glycero-3-phosphocholine glycerophosphohydrolase (EC 3.1.4.2, 3.1.4.46), encoded by fig|180332.3.peg.5705 or fig|180332.3.peg.4295.
- NADP + Glycerol-3-phosphate <-> NADPH + H+ + Glycerone-phosphate in the cytosol_0. sn-Glycerol-3-phosphate:NADP+ 2-oxidoreductase (EC 1.1.1.94), encoded by fig|180332.3.peg.3443 or fig|180332.3.peg.3443.
- NAD + Glycerol-3-phosphate <-> NADH + H+ + Glycerone-phosphate in the cytosol_0. sn-Glycerol-3-phosphate:NAD+ 2-oxidoreductase (EC 1.1.1.8, 1.1.1.94), encoded by fig|180332.3.peg.3443 or fig|180332.3.peg.3443.
- Glycerone-phosphate + Acyl-CoA <-> CoA + Acylglycerone phosphate in the cytosol_0. Acyl-CoA:glycerone-phosphate O-acyltransferase (EC 2.3.1.42), encoded by fig|180332.3.peg.106.
- FAD + H+ + Glycerol-3-phosphate <-> Glycerone-phosphate + FADH2 in the cytosol_0. sn-Glycerol-3-phosphate:(acceptor) 2-oxidoreductase (EC 1.1.5.3, 1.1.99.5), encoded by fig|180332.3.peg.4320.
- CTP + Glycerol-3-phosphate <-> PPi + CDPglycerol in the cytosol_0. CTP:sn-glycerol-3-phosphate cytidylyltransferase (EC 2.7.7.39), encoded by fig|180332.3.peg.4487.
- H2O + Glycerophosphoethanolamine -> H+ + Glycerol-3-phosphate + Aminoethanol in the cytosol_0. sn-Glycero-3-phosphoethanolamine glycerophosphohydrolase (EC 3.1.4.2, 3.1.4.46), encoded by fig|180332.3.peg.5705 or fig|180332.3.peg.4295.
- Aminoethanol -> NH3 + Acetaldehyde in the cytosol_0. ethanolamine ammonia lyase acetaldehyde forming (EC 4.3.1.7), encoded by (fig|180332.3.peg.2776 or fig|180332.3.peg.312) or (fig|180332.3.peg.311 or fig|180332.3.peg.2777) or fig|180332.3.peg.388.

Genes: fig|180332.3.peg.2776, fig|180332.3.peg.312, fig|180332.3.peg.311, fig|180332.3.peg.2777, fig|180332.3.peg.388, fig|180332.3.peg.3443, fig|180332.3.peg.4617, fig|180332.3.peg.5705, fig|180332.3.peg.4295, fig|180332.3.peg.4514, fig|180332.3.peg.106, fig|180332.3.peg.4320, fig|180332.3.peg.4487

Subsystem: Glycerophospholipid metabolism